Transport, Outer Membrane Porin in an organism or community that the file does not name
Subsystem of lane122s000604_bin.1.o (franciscozorrilla/soil_auxo), a genome-scale metabolic model of an organism or community that the file does not name. It holds 37 reactions.
The model file names no subsystems; reactions are grouped by the subsystem or pathway that their identifiers have in BiGG, VMH, KEGG or MetaCyc, so a group may be only a fragment of its pathway.

- L-alanine-D-glutamate-meso-2,6-diaminoheptanedioate [extracellular space] <=> L-alanine-D-glutamate-meso-2,6-diaminoheptanedioate [periplasm]. LalaDgluMdap (tripeptide) transport via diffusion (extracellular to periplasm), no gene assigned. MetaNetX MNXR94971.
- Agmatine [extracellular space] <=> Agmatine [periplasm]. Agmatine transport via diffusion (extracellular to periplasm), no gene assigned. MetaNetX MNXR95556.
- L-Alanine [extracellular space] <=> L-Alanine [periplasm]. L-alanine transport via diffusion (extracellular to periplasm), no gene assigned. MetaNetX MNXR95706.
- N-Acetyl-D-glucosamine(anhydrous)N-Acetylmuramic acid [extracellular space] <=> N-Acetyl-D-glucosamine(anhydrous)N-Acetylmuramic acid [periplasm]. GlcNAc-anhMurNAc transport via diffusion (extracellular to periplasm), no gene assigned. MetaNetX MNXR95839.
- L-Arabinose [extracellular space] <=> L-Arabinose [periplasm]. L-arabinose transport via diffusion (extracellular to periplasm), no gene assigned. MetaNetX MNXR95913.
- L-Arginine [extracellular space] <=> L-Arginine [periplasm]. L-arginine transport via diffusion (extracellular to periplasm), no gene assigned. Rhea 32143, 32144; MetaNetX MNXR95951.
- L-Asparagine [extracellular space] <=> L-Asparagine [periplasm]. L-asparagine transport via diffusion (extracellular to periplasm), no gene assigned. MetaNetX MNXR96069.
- Cys Gly [extracellular space] <=> Cys Gly [periplasm]. L-Cysteinylglycine transport via diffusion (extracellular to periplasm), no gene assigned. MetaNetX MNXR96658.
- Cellobiose [extracellular space] <=> Cellobiose [periplasm]. Cellobiose transport transport via diffusion extracellular to periplasm, no gene assigned. MetaNetX MNXR96760.
- Chloride [extracellular space] <=> Chloride [periplasm]. Chloride (Cl-1) transport via diffusion (extracellular to periplasm), no gene assigned. Rhea 29823, 29824; MetaNetX MNXR96797.
- CO2 [extracellular space] <=> CO2 [periplasm]. CO2 transport via diffusion (extracellular to periplasm), spontaneous (no gene). MetaNetX MNXR96810.
- L-Cysteine [extracellular space] <=> L-Cysteine [periplasm]. L-cysteine transport via diffusion (extracellular to periplasm), no gene assigned. Rhea 29655, 29656; MetaNetX MNXR97029.
- D-Alanine [extracellular space] <=> D-Alanine [periplasm]. D-Alanine transport via diffusion (extracellular to periplasm), no gene assigned. MetaNetX MNXR95702.
- D Arabinose [extracellular space] <=> D Arabinose [periplasm]. D-arabinose transport via diffusion (extracellular to periplasm), no gene assigned. MetaNetX MNXR95912.
- Decanoate (n-C10:0) [extracellular space] <=> Decanoate (n-C10:0) [periplasm]. Decanoate transport via diffusion (extracellular to periplasm), no gene assigned. MetaNetX MNXR97181.
- Sn-Glycero-3-phosphoethanolamine [extracellular space] <=> Sn-Glycero-3-phosphoethanolamine [periplasm]. Glycero-3-phosphoethanolamine transport via diffusion (extracellular to periplasm), no gene assigned. MetaNetX MNXR99884.
- D-Gluconate [extracellular space] <=> D-Gluconate [periplasm]. D-gluconate transport via diffusion (extracellular to periplasm), no gene assigned. MetaNetX MNXR100210.
- D-Glucuronate [extracellular space] <=> D-Glucuronate [periplasm]. D-glucuronat transport via diffusion (extracellular to periplasm), no gene assigned. MetaNetX MNXR100235.
- L-Glutamine [extracellular space] <=> L-Glutamine [periplasm]. L-glutamine transport via diffusion (extracellular to periplasm), no gene assigned. MetaNetX MNXR100259.
- Reduced glutathione [extracellular space] <=> Reduced glutathione [periplasm]. Glutathione transport via diffusion (extracellular to periplasm), no gene assigned. MetaNetX MNXR100449.
- H2O [extracellular space] <=> H2O [periplasm]. H2O transport via diffusion (extracellular to periplasm), spontaneous (no gene). Rhea 29667, 29668; MetaNetX MNXR98641.
- Hexanoate (n-C6:0) [extracellular space] <=> Hexanoate (n-C6:0) [periplasm]. Hexanoate transport via diffusion (extracellular to periplasm), no gene assigned. MetaNetX MNXR100750.
- L-Isoleucine [extracellular space] <=> L-Isoleucine [periplasm]. L-isoleucine transport via diffusion (extracellular to periplasm), no gene assigned. MetaNetX MNXR100824.
- Lactose [extracellular space] <=> Lactose [periplasm]. Lactose transport via diffusion (extracellular to periplasm), no gene assigned. MetaNetX MNXR101027.
- L-Leucine [extracellular space] <=> L-Leucine [periplasm]. L-leucine transport via diffusion (extracellular to periplasm), no gene assigned. MetaNetX MNXR101057.
- L-Lysine [extracellular space] <=> L-Lysine [periplasm]. L-lysine transport via diffusion (extracellular to periplasm), no gene assigned. MetaNetX MNXR101269.
- Magnesium [extracellular space] <=> Magnesium [periplasm]. Magnesium (Mg+2) transport via diffusion (extracellular to periplasm), no gene assigned. Rhea 29827, 29828; MetaNetX MNXR101507.
- Manganese [extracellular space] <=> Manganese [periplasm]. Manganese (Mn+2) transport via diffusion (extracellular to periplasm), no gene assigned. Rhea 28699, 28700; MetaNetX MNXR101670.
- Ammonium [extracellular space] <=> Ammonium [periplasm]. Ammonia transport via diffusion (extracellular to periplasm), spontaneous (no gene). Rhea 28747, 28748; MetaNetX MNXR101950.
- O2 [extracellular space] <=> O2 [periplasm]. Oxygen transport via diffusion (extracellular to periplasm), spontaneous (no gene). MetaNetX MNXR102090.
- Octanoate (n-C8:0) [extracellular space] <=> Octanoate (n-C8:0) [periplasm]. Octanoate transport via diffusion (extracellular to periplasm), no gene assigned. Rhea 29759, 29760; MetaNetX MNXR99126.
- Ornithine [extracellular space] <=> Ornithine [periplasm]. Ornithine transport via diffusion (extracellular to periplasm), no gene assigned. MetaNetX MNXR102223.
- L-Prolinylglycine [extracellular space] <=> L-Prolinylglycine [periplasm]. L-Prolinylglycine transport via diffusion (extracellular to periplasm), no gene assigned. MetaNetX MNXR103191.
- D-Ribose [extracellular space] <=> D-Ribose [periplasm]. Ribose transport via diffusion (extracellular to periplasm), no gene assigned. MetaNetX MNXR104036.
- Sulfite [extracellular space] <=> Sulfite [periplasm]. Sulfite transport via diffusion (extracellular to periplasm), no gene assigned. MetaNetX MNXR104460.
- L-Threonine [extracellular space] <=> L-Threonine [periplasm]. L-threonine transport via diffusion (extracellular to periplasm), no gene assigned. Rhea 35019, 35020; MetaNetX MNXR104852.
- L-Valine [extracellular space] <=> L-Valine [periplasm]. L-valine transport via diffusion (extracellular to periplasm), no gene assigned. Rhea 29703, 29704; MetaNetX MNXR105190.